One subsystem of KBase model GCF_000010825.1, a genome-scale metabolic model of Acetobacter pasteurianus IFO 3283-01: 63 reactions and 55 genes.
The model file names no subsystems; reactions are grouped by the subsystem or pathway that their identifiers have in BiGG, VMH, KEGG or MetaCyc, so a group may be only a fragment of its pathway.

1. L-methionine R-oxide transport via ABC system
   H2O [cytosol] + ATP [cytosol] + L-methionine R-oxide [extracellular space] → ADP [cytosol] + Phosphate [cytosol] + H+ [cytosol] + L-methionine R-oxide [cytosol]
   Genes: APA01_RS11130 and APA01_RS11140

2. Lead (Pb+2) ABC transporter
   H2O [cytosol] + ATP [cytosol] + Pb [cytosol] → ADP [cytosol] + Phosphate [cytosol] + H+ [cytosol] + Pb [extracellular space]
   Genes: APA01_RS04210 and APA01_RS09760

3. oligopeptide-transporting ATPase, EC 3.6.3.23, 3.A.1.5.-
   H2O [cytosol] + ATP [cytosol] + L-alanylglycine [extracellular space] → ADP [cytosol] + Phosphate [cytosol] + H+ [cytosol] + L-alanylglycine [cytosol]
   Genes: APA01_RS07650 or APA01_RS07645

4. Dipeptide transport via ABC system (ala-thr), EC 3.A.1.5.-
   H2O [cytosol] + ATP [cytosol] + ala-L-Thr-L [extracellular space] → ADP [cytosol] + Phosphate [cytosol] + H+ [cytosol] + ala-L-Thr-L [cytosol]
   Genes: APA01_RS07650 or APA01_RS07645

5. phosphate ABC transporter permease protein
   PPi [cytosol] + H+ [cytosol] → PPi [extracellular space] + H+ [extracellular space]
   Genes: APA01_RS02990

6. Dipeptide transport via ABC system (ala-glu), EC 3.A.1.5.-
   H2O [cytosol] + ATP [cytosol] + ala-L-glu-L [extracellular space] → ADP [cytosol] + Phosphate [cytosol] + H+ [cytosol] + ala-L-glu-L [cytosol]
   Genes: APA01_RS07650 or APA01_RS07645

7. oligopeptide-transporting ATPase, EC 3.6.3.23, 3.A.1.5.-
   H2O [cytosol] + ATP [cytosol] + Cys-Gly [extracellular space] → ADP [cytosol] + Phosphate [cytosol] + H+ [cytosol] + Cys-Gly [cytosol]
   Genes: APA01_RS07650 or APA01_RS07645

8. Ammonia transport via diffusion
   NH3 [extracellular space] ⇌ NH3 [cytosol]
   Genes: APA01_RS09255

9. nickel transport via ABC system, EC 3.6.3.24, 7.2.2.i
   H2O [cytosol] + ATP [cytosol] + Ni2+ [extracellular space] → ADP [cytosol] + Phosphate [cytosol] + H+ [cytosol] + Ni2+ [cytosol]
   Genes: APA01_RS11935

10. hexanesulfonate transport via ABC system
   H2O [cytosol] + ATP [cytosol] + hexanesulfonate [extracellular space] → ADP [cytosol] + Phosphate [cytosol] + H+ [cytosol] + hexanesulfonate [cytosol]
   Genes: APA01_RS06900 and APA01_RS06905 and APA01_RS06910

11. oligopeptide-transporting ATPase, EC 3.6.3.23, 3.A.1.5.-
   H2O [cytosol] + ATP [cytosol] + Gly-Met [extracellular space] → ADP [cytosol] + Phosphate [cytosol] + H+ [cytosol] + Gly-Met [cytosol]
   Genes: APA01_RS07650 or APA01_RS07645

12. cytochrome oxidase bo3 (ubiquinol-8: 2.5 protons)
   0.5 O2 [cytosol] + 2.5 H+ [cytosol] + Ubiquinol-8 [cytosol] → H2O [cytosol] + 2.5 H+ [extracellular space] + Ubiquinone-8 [cytosol]
   Genes: APA01_RS00460 or APA01_RS00470 or APA01_RS00475 or APA01_RS00465 or (APA01_RS10925 and APA01_RS07780 and APA01_RS07775 and APA01_RS10920) or APA01_RS00150 or (APA01_RS04070 and APA01_RS09425 and APA01_RS09415) or (APA01_RS06370 and APA01_RS07790 and APA01_RS07785 and APA01_RS06375)

13. oligopeptide-transporting ATPase, EC 3.6.3.23, 3.A.1.5.-
   H2O [cytosol] + ATP [cytosol] + ala-L-asp-L [extracellular space] → ADP [cytosol] + Phosphate [cytosol] + H+ [cytosol] + ala-L-asp-L [cytosol]
   Genes: APA01_RS07650 or APA01_RS07645

14. Gly-Phe ABC transporters, EC 3.A.1.5.-
   H2O [cytosol] + ATP [cytosol] + Gly-Phe [extracellular space] → ADP [cytosol] + Phosphate [cytosol] + H+ [cytosol] + Gly-Phe [cytosol]
   Genes: APA01_RS07650 or APA01_RS07645

15. SERt2, EC 2.A.42.-.-
   L-Serine [extracellular space] + H+ [extracellular space] ⇌ L-Serine [cytosol] + H+ [cytosol]
   Genes: APA01_RS06425

16. Gly-Cys ABC transporters, EC 3.A.1.5.-
   H2O [cytosol] + ATP [cytosol] + Gly-Cys [extracellular space] → ADP [cytosol] + Phosphate [cytosol] + H+ [cytosol] + Gly-Cys [cytosol]
   Genes: APA01_RS07650 or APA01_RS07645

17. Xanthine ion-coupled transport, EC 2.A.40.-.-
   H+ [extracellular space] + XAN [extracellular space] ⇌ H+ [cytosol] + XAN [cytosol]
   Genes: APA01_RS06520

18. oligopeptide-transporting ATPase, EC 3.6.3.23, 3.A.1.5.-
   H2O [cytosol] + ATP [cytosol] + Gly-Gln [extracellular space] → ADP [cytosol] + Phosphate [cytosol] + H+ [cytosol] + Gly-Gln [cytosol]
   Genes: APA01_RS07650 or APA01_RS07645

19. allantoin transport in via proton symport
   H+ [extracellular space] + Allantoin [extracellular space] ⇌ H+ [cytosol] + Allantoin [cytosol]
   Genes: APA01_RS14665 and APA01_RS11020 and APA01_RS03470

20. iron (III) dicitrate transport via ABC system
   H2O [cytosol] + ATP [cytosol] + 2 Citrate [extracellular space] + fe3 [extracellular space] → ADP [cytosol] + Phosphate [cytosol] + H+ [cytosol] + 2 Citrate [cytosol] + fe3 [cytosol]
   Genes: APA01_RS10865

21. ATP phosphohydrolase (vitamin B12-importing), EC 3.6.3.33
   H2O [cytosol] + ATP [cytosol] + Vitamin B12r [extracellular space] → ADP [cytosol] + Phosphate [cytosol] + H+ [cytosol] + Vitamin B12r [cytosol]
   Genes: APA01_RS02140 and APA01_RS02135

22. cytosine transport in via proton symport
   H+ [extracellular space] + Cytosine [extracellular space] ⇌ H+ [cytosol] + Cytosine [cytosol]
   Genes: APA01_RS14665 and APA01_RS11020 and APA01_RS03470

23. Thiamine transporter
   H+ [extracellular space] + Thiamin [extracellular space] ⇌ H+ [cytosol] + Thiamin [cytosol]
   Genes: APA01_RS14665 and APA01_RS11020 and APA01_RS03470

24. Arsenate transporter
   Arsenate [cytosol] → Arsenate [extracellular space]
   Genes: APA01_RS14840

25. Inorganic phosphate transporter, EC 2.A.20.-.-
   Phosphate [cytosol] + H+ [cytosol] → Phosphate [extracellular space] + H+ [extracellular space]
   Genes: APA01_RS02990

26. ZN2t4
   Zn2+ [cytosol] + H+ [extracellular space] + K+ [extracellular space] ⇌ Zn2+ [extracellular space] + H+ [cytosol] + K+ [cytosol]
   Genes: APA01_RS03055

27. L-tryptophan transport in via proton symport, EC 2.A.3.1.-
   L-Tryptophan [extracellular space] + H+ [extracellular space] ⇌ L-Tryptophan [cytosol] + H+ [cytosol]
   Genes: APA01_RS03550

28. Gly-Try ABC transporters, EC 3.A.1.5.-
   H2O [cytosol] + ATP [cytosol] + Gly-Tyr [extracellular space] → ADP [cytosol] + Phosphate [cytosol] + H+ [cytosol] + Gly-Tyr [cytosol]
   Genes: APA01_RS07650 or APA01_RS07645

29. Proton sodium antiport
   H+ [cytosol] + Na+ [extracellular space] ⇌ H+ [extracellular space] + Na+ [cytosol]
   Genes: APA01_RS07615 or APA01_RS06640 or APA01_RS02120 or APA01_RS02120

30. cobalt transport in/out via permease (no H+)
   Co2+ [cytosol] ⇌ Co2+ [extracellular space]
   Genes: APA01_RS01560 and APA01_RS11720

31. L-methionine S-oxide transport via ABC system
   H2O [cytosol] + ATP [cytosol] + L-Methionine S-oxide [extracellular space] → ADP [cytosol] + Phosphate [cytosol] + H+ [cytosol] + L-Methionine S-oxide [cytosol]
   Genes: APA01_RS11130 and APA01_RS11140

32. chlorideion transport out via diffusion
   Cl- [cytosol] ⇌ Cl- [extracellular space]
   Genes: APA01_RS03045 and APA01_RS11790

33. Transport of a-ketoglutarate, extracellular, EC 2.A.1.6.-
   2-Oxoglutarate [extracellular space] + H+ [extracellular space] ⇌ 2-Oxoglutarate [cytosol] + H+ [cytosol]
   Genes: APA01_RS04620

34. oligopeptide-transporting ATPase, EC 3.6.3.23, 3.A.1.5.-
   H2O [cytosol] + ATP [cytosol] + Ala-Leu [extracellular space] → ADP [cytosol] + Phosphate [cytosol] + H+ [cytosol] + Ala-Leu [cytosol]
   Genes: APA01_RS07650 or APA01_RS07645

35. nitrate-transporting ATPase, EC 3.6.3.26, 7.3.2.e
   H2O [cytosol] + ATP [cytosol] + Nitrate [extracellular space] → ADP [cytosol] + Phosphate [cytosol] + H+ [cytosol] + Nitrate [cytosol]
   Genes: APA01_RS04840 and APA01_RS09920

36. nitrate transport in via proton symport
   H+ [extracellular space] + Nitrate [extracellular space] ⇌ H+ [cytosol] + Nitrate [cytosol]
   Genes: APA01_RS12050

37. cadminum transport out via antiport
   H+ [extracellular space] + K+ [extracellular space] + Cd2+ [cytosol] ⇌ H+ [cytosol] + K+ [cytosol] + Cd2+ [extracellular space]
   Genes: APA01_RS03055

38. ethanolamine transport in/out via proton symport, EC 2.A.3.5.-
   H+ [extracellular space] + Aminoethanol [extracellular space] ⇌ H+ [cytosol] + Aminoethanol [cytosol]
   Genes: APA01_RS00705

39. cysteate transport via ABC system
   H2O [cytosol] + ATP [cytosol] + L-Cysteate [extracellular space] → ADP [cytosol] + Phosphate [cytosol] + H+ [cytosol] + L-Cysteate [cytosol]
   Genes: APA01_RS06900 and APA01_RS06905 and APA01_RS06910

40. oligopeptide-transporting ATPase, EC 3.6.3.23
   H2O [cytosol] + ATP [cytosol] + gly-asp-L [extracellular space] → ADP [cytosol] + Phosphate [cytosol] + H+ [cytosol] + gly-asp-L [cytosol]
   Genes: APA01_RS07650 or APA01_RS07645

41. Fe(III)dicitrate-ABC transport, EC 3.6.3.34, 7.2.2.r
   H2O [cytosol] + ATP [cytosol] + Fe(III)dicitrate [extracellular space] → ADP [cytosol] + Phosphate [cytosol] + H+ [cytosol] + Fe(III)dicitrate [cytosol]
   Genes: APA01_RS10865

42. MOPS transport via ABC system
   H2O [cytosol] + ATP [cytosol] + MOPS [extracellular space] → ADP [cytosol] + Phosphate [cytosol] + H+ [cytosol] + MOPS [cytosol]
   Genes: APA01_RS06900 and APA01_RS06905 and APA01_RS06910

43. Hypoxanthine ion-coupled transport
   H+ [extracellular space] + HYXN [extracellular space] ⇌ H+ [cytosol] + HYXN [cytosol]
   Genes: APA01_RS09445

44. Dipeptide transport via ABC system (gly-pro-L), EC 3.A.1.5.-
   H2O [cytosol] + ATP [cytosol] + gly-pro-L [extracellular space] → ADP [cytosol] + Phosphate [cytosol] + H+ [cytosol] + gly-pro-L [cytosol]
   Genes: APA01_RS07650 or APA01_RS07645

45. sulfate transport in via proton symport, EC 2.A.53.-.-
   Sulfate [extracellular space] + H+ [extracellular space] ⇌ Sulfate [cytosol] + H+ [cytosol]
   Genes: APA01_RS12000 and APA01_RS08810

46. Gly-Leu ABC transporters, EC 3.A.1.5.-
   H2O [cytosol] + ATP [cytosol] + Gly-Leu [extracellular space] → ADP [cytosol] + Phosphate [cytosol] + H+ [cytosol] + Gly-Leu [cytosol]
   Genes: APA01_RS07650 or APA01_RS07645

47. TYRt6, EC 2.A.3.1.-
   H+ [extracellular space] + L-Tyrosine [extracellular space] ⇌ H+ [cytosol] + L-Tyrosine [cytosol]
   Genes: APA01_RS03550

48. O2 transport via diffusion
   O2 [extracellular space] ⇌ O2 [cytosol]

49. Vitamin ABC transport
   H2O [cytosol] + ATP [cytosol] + Vitamin B12 [extracellular space] → ADP [cytosol] + Phosphate [cytosol] + H+ [cytosol] + Vitamin B12 [cytosol]
   Genes: APA01_RS02140 and APA01_RS02135

50. Dipeptide transport via ABC system (gly-glu)
   H2O [cytosol] + ATP [cytosol] + gly-glu-L [extracellular space] → ADP [cytosol] + Phosphate [cytosol] + H+ [cytosol] + gly-glu-L [cytosol]
   Genes: APA01_RS07650 or APA01_RS07645

51. oligopeptide-transporting ATPase, EC 3.6.3.23, 3.A.1.5.-
   H2O [cytosol] + ATP [cytosol] + Ala-Gln [extracellular space] → ADP [cytosol] + Phosphate [cytosol] + H+ [cytosol] + Ala-Gln [cytosol]
   Genes: APA01_RS07650 or APA01_RS07645

52. Uracil permease, EC 2.A.40.-.-
   H+ [extracellular space] + Uracil [extracellular space] ⇌ H+ [cytosol] + Uracil [cytosol]
   Genes: APA01_RS14665 and APA01_RS11020 and APA01_RS03470

53. Dipeptide transport via ABC system (met-ala), EC 3.A.1.5.-
   H2O [cytosol] + ATP [cytosol] + met-L-ala-L [extracellular space] → ADP [cytosol] + Phosphate [cytosol] + H+ [cytosol] + met-L-ala-L [cytosol]
   Genes: APA01_RS07650 or APA01_RS07645

54. Dipeptide transport via ABC system (gly-asn), EC 3.A.1.5.-
   H2O [cytosol] + ATP [cytosol] + gly-asn-L [extracellular space] → ADP [cytosol] + Phosphate [cytosol] + H+ [cytosol] + gly-asn-L [cytosol]
   Genes: APA01_RS07650 or APA01_RS07645

55. oligopeptide-transporting ATPase, EC 3.6.3.23, 3.A.1.5.-
   H2O [cytosol] + ATP [cytosol] + Ala-His [extracellular space] → ADP [cytosol] + Phosphate [cytosol] + H+ [cytosol] + Ala-His [cytosol]
   Genes: APA01_RS07650 or APA01_RS07645

56. PHEt6, EC 2.A.3.1.-
   L-Phenylalanine [extracellular space] + H+ [extracellular space] ⇌ L-Phenylalanine [cytosol] + H+ [cytosol]
   Genes: APA01_RS03550

57. CO2 transporter via diffusion
   CO2 [extracellular space] ⇌ CO2 [cytosol]

58. Copper transport via ABC system
   H2O [cytosol] + ATP [cytosol] + Cu2+ [extracellular space] → ADP [cytosol] + Phosphate [cytosol] + Cu2+ [cytosol] + H+ [cytosol]
   Genes: APA01_RS04210 and APA01_RS09760

59. Copper-transporting ATPase, EC 3.6.3.-, 3.6.3.4, 3.A.3.-.-
   H2O [cytosol] + ATP [cytosol] + Cu2+ [cytosol] → ADP [cytosol] + Phosphate [cytosol] + Cu2+ [extracellular space] + H+ [cytosol]
   Genes: APA01_RS04210 and APA01_RS09760

60. Mg2+-importing ATPase, EC 3.6.3.2, 7.2.2.m
   H2O [cytosol] + ATP [cytosol] + Mg [extracellular space] → ADP [cytosol] + Phosphate [cytosol] + H+ [cytosol] + Mg [cytosol]

61. magnesium transport in/out via permease (no H+), EC 1.A.35.-.-
   Mg [cytosol] ⇌ Mg [extracellular space]
   Genes: APA01_RS01560 and APA01_RS11720

62. EX_pro_L_e
   L-Proline [cytosol] ⇌ L-Proline [extracellular space]
   Genes: APA01_RS10905

63. L-proline transport in via proton symport
   H+ [extracellular space] + L-Proline [extracellular space] ⇌ H+ [cytosol] + L-Proline [cytosol]
   Genes: APA01_RS10905

Subsystem: Transport